Squalene and cholesterol synthesis in Streptococcus agalactiae BSU174
Subsystem of AGORA2 Streptococcus agalactiae BSU174, a genome-scale metabolic model of Streptococcus agalactiae BSU174, version 2.01. It holds 7 reactions and 14 genes.

- Farnesyl diphosphate ⇌ alpha-Farnesene + Diphosphate in the cytosol. (2E,6E)-farnesyl-diphosphate diphosphate-lyase(alpha-farnesene-forming), encoded by SAG0107_RS120020 or WP_001269901.1.
- 2 H+ + Hydroxymethylglutaryl-CoA + 2 NADH → CoA + (R)-mevalonate + 2 NAD+ in the cytosol. Hydroxymethylglutaryl CoA reductase (ir) (EC 1.1.1.88), encoded by SAG0107_RS117890.
- ATP + (R)-mevalonate → (R)-5-phosphonatomevalonate(3-) + ADP + H+ in the cytosol. Mevalonate Kinase (ATP) Cytosol, encoded by (WP_000659719.1 or SAG0107_RS117935) or (SAG0107_RS113085 or WP_000164273.1).
- (R)-5-phosphonatomevalonate(3-) + ATP → (R)-5-Diphosphomevalonate + ADP in the cytosol. Phosphomevalonate Kinase, Cytosol, encoded by SAG0107_RS117925 or WP_000241520.1.
- (R)-5-Diphosphomevalonate + ATP → ADP + CO2 + Isopentenyl diphosphate + phosphate in the cytosol. Diphosphomevalonate Decarboxylase, Cytosol, encoded by WP_000348826.1 or SAG0107_RS117930.
- Isopentenyl diphosphate ⇌ Dimethylallyl diphosphate in the cytosol. Isopentenyl-Diphosphate D-Isomerase (EC 5.3.3.2), encoded by SAG0107_RS117920.
- CoA + H+ + Hydroxymethylglutaryl-CoA ⇌ Acetoacetyl-CoA + Acetyl-CoA + H2O in the cytosol. Hydroxymethylglutaryl CoA synthase (EC 2.3.3.10), encoded by SAG0107_RS117885 or WP_001244949.1.

Genes: WP_000348826.1, SAG0107_RS117930, SAG0107_RS120020, WP_001269901.1, SAG0107_RS117890, SAG0107_RS117885, WP_001244949.1, SAG0107_RS117920, WP_000659719.1, SAG0107_RS117935, SAG0107_RS113085, WP_000164273.1, SAG0107_RS117925, WP_000241520.1